Aromatic Compounds Degradation, B Ketoadipate pathway in an organism or community that the file does not name
Subsystem of P3_H11 (Mvgnu/glyclact), a genome-scale metabolic model of an organism or community that the file does not name. It holds 5 reactions.
The model file names no subsystems; reactions are grouped by the subsystem or pathway that their identifiers have in BiGG, VMH, KEGG or MetaCyc, so a group may be only a fragment of its pathway.

1. Dehydroshikimate dehydratase, EC 4.2.1.118
   3-Dehydroshikimate -> 3,4-Dihydroxybenzoate + H2O  (cytosol)
   Rhea 24848, 24849; KEGG R01627; MetaNetX MNXR97453

2. Protocatechuate 3 4 dioxygenase, EC 1.13.11.3
   3,4-Dihydroxybenzoate + O2 -> Cis,cis-Butadiene-1,2,4-tricarboxylate + 2 H+  (cytosol)
   Rhea 10084, 10085; KEGG R01631; MetaNetX MNXR102399

3. 3 carboxy cis cis muconate cycloisomerase, EC 5.5.1.2
   Cis,cis-Butadiene-1,2,4-tricarboxylate + H+ -> 4-Carboxymuconolactone  (cytosol)
   Rhea 23656, 23657; KEGG R03307; MetaNetX MNXR101765

4. 3-oxoadipate enol-lactone hydrolase, EC 3.1.1.24
   5-Oxo-4,5-dihydrofuran-2-acetate + H2O -> 3-Oxoadipate + H+  (cytosol)
   Rhea 10184, 10185; KEGG R02991; MetaNetX MNXR102247

5. 3-oxoadipate CoA-transferase, EC 2.8.3.6
   3-Oxoadipate + Succinyl-CoA -> 3-Oxoadipyl-CoA + Succinate  (cytosol)
   Rhea 12048, 12049; KEGG R02990; MetaNetX MNXR94940